Transport, extracellular in Enterococcus faecium 1231408 (part 2 of 2)
Subsystem of AGORA2 Enterococcus faecium 1231408, a genome-scale metabolic model of Enterococcus faecium 1231408, version 2.01. It holds 158 reactions and 199 genes.

reaction | equation | compartment | EC | gene rule | PMID
Glycyl-L-phenylalanine transport via ABC system | ATP [cytosol] + Glycylphenylalanine [extracellular space] + H2O [cytosol] -> ADP [cytosol] + Glycylphenylalanine [cytosol] + H+ [cytosol] + phosphate [cytosol] | several | - | (EFUG_RS11885 or EFUG_RS11540 or EFUG_RS15585) or (EFUG_RS11895 or EFUG_RS15575 or EFUG_RS11530) or (EFUG_RS11535 or EFUG_RS11880 or EFUG_RS15580) or (EFUG_RS15565 or EFUG_RS20505 or EFUG_RS11520 or EFUG_RS11900) | -
Glycyl-L-proline transport via ABC system | ATP [cytosol] + Glycylproline [extracellular space] + H2O [cytosol] -> ADP [cytosol] + Glycylproline [cytosol] + H+ [cytosol] + phosphate [cytosol] | several | - | (EFUG_RS11540 or EFUG_RS11885 or EFUG_RS15585) or (EFUG_RS11895 or EFUG_RS11530 or EFUG_RS15575) or (EFUG_RS15580 or EFUG_RS11535 or EFUG_RS11880) or (EFUG_RS15565 or EFUG_RS11520 or EFUG_RS11900 or EFUG_RS20505) | -
Glycyl-L-tyrosine transport via ABC system | ATP [cytosol] + Glycyl-L-tyrosine [extracellular space] + H2O [cytosol] -> ADP [cytosol] + Glycyl-L-tyrosine [cytosol] + H+ [cytosol] + phosphate [cytosol] | several | - | (EFUG_RS15585 or EFUG_RS11885 or EFUG_RS11540) or (EFUG_RS11895 or EFUG_RS11530 or EFUG_RS15575) or (EFUG_RS11880 or EFUG_RS11535 or EFUG_RS15580) or (EFUG_RS20505 or EFUG_RS11900 or EFUG_RS11520 or EFUG_RS15565) | -
Glycine Reversible Transport via Proton Symport | Glycine [extracellular space] + H+ [extracellular space] <-> Glycine [cytosol] + H+ [cytosol] | several | - | 565661.4.1002_7.peg or 565661.4.622_7.peg | -
H2O Transport via Diffusion | H2O [extracellular space] <-> H2O [cytosol] | several | - | - | -
Heme transport via ABC system | ATP [cytosol] + H2O [cytosol] + Protoheme [extracellular space] -> ADP [cytosol] + H+ [cytosol] + Protoheme [cytosol] + phosphate [cytosol] | several | 3.6.3.41 | - | -
Mercury (Hg+2) ABC transporter | ATP [cytosol] + H2O [cytosol] + Hg2+ [cytosol] -> ADP [cytosol] + H+ [cytosol] + Hg2+ [extracellular space] + phosphate [cytosol] | several | - | EFUG_RS17725 or EFUG_RS07855 or EFUG_RS17750 or EFUG_RS13905 | -
Transport of L-Histidine by Y+ Transporter | L-histidine [cytosol] <-> L-histidine [extracellular space] | several | - | 565661.4.645_16.peg | -
Hydroxymethylpyrimidine transport via ABC | 4-Amino-5-hydroxymethyl-2-methylpyrimidine [extracellular space] + ATP [cytosol] + H2O [cytosol] -> 4-Amino-5-hydroxymethyl-2-methylpyrimidine [cytosol] + ADP [cytosol] + H+ [cytosol] + phosphate [cytosol] | several | - | 565661.4.347.peg | -
Hypoxanthine Transport | Hypoxanthine [extracellular space] <-> Hypoxanthine [cytosol] | several | - | EFUG_RS14540 or EFUG_RS13935 | -
L-isoleucine reversible transport via proton symport | H+ [extracellular space] + L-isoleucine [extracellular space] <-> H+ [cytosol] + L-isoleucine [cytosol] | several | - | EFUG_RS12195 or EFUG_RS11055 | -
Transport of L-Isoleucine  via Sodium Symport | L-isoleucine [extracellular space] + Sodium [extracellular space] -> L-isoleucine [cytosol] + Sodium [cytosol] | several | - | 565661.4.1000_27.peg | -
Lactulose transport via proton symport | H+ [extracellular space] + Lactulose [extracellular space] <-> H+ [cytosol] + Lactulose [cytosol] | several | - | - | -
Lactose transport via PEP:Pyr PTS | Lactose [extracellular space] + Phosphoenolpyruvate [cytosol] -> Lactose 6-phosphate [cytosol] + Pyruvate [cytosol] | several | 2.8.3.1 | EFUG_RS11985 or EFUG_RS11980 or EFUG_RS11985 | -
lactose transport via ABC system (import) | ATP [cytosol] + H2O [cytosol] + Lactose [extracellular space] -> ADP [cytosol] + H+ [cytosol] + Lactose [cytosol] + phosphate [cytosol] | several | - | unknown gene and EFUG_RS09405 and unknown gene | -
L-leucine reversible transport via proton symport | H+ [extracellular space] + L-leucine [extracellular space] <-> H+ [cytosol] + L-leucine [cytosol] | several | - | EFUG_RS11055 or EFUG_RS12195 | -
Transport of L-Leucine via Sodium Symport | L-leucine [extracellular space] + Sodium [extracellular space] -> L-leucine [cytosol] + Sodium [cytosol] | several | - | 565661.4.1000_27.peg | -
L-lysine reversible transport via proton symport | H+ [extracellular space] + L-lysine [extracellular space] <-> H+ [cytosol] + L-lysine [cytosol] | several | - | 565661.4.1003_28.peg or 565661.4.1004_27.peg | -
L-Lactate Reversible Transport via Proton Symport | H+ [extracellular space] + L-lactate [extracellular space] <-> H+ [cytosol] + L-lactate [cytosol] | several | - | - | -
maltohexaose transport via ABC system | ATP [cytosol] + H2O [cytosol] + Maltohexaose [extracellular space] -> ADP [cytosol] + H+ [cytosol] + Maltohexaose [cytosol] + phosphate [cytosol] | several | - | EFUG_RS08695 or (EFUG_RS08690 or EFUG_RS15245) or EFUG_RS08700 | -
Maltotriose transport via ABC system | ATP [cytosol] + H2O [cytosol] + maltotriose [extracellular space] -> ADP [cytosol] + H+ [cytosol] + maltotriose [cytosol] + phosphate [cytosol] | several | 3.6.3 | (EFUG_RS08690 or EFUG_RS15245) and EFUG_RS08695 and unknown gene and EFUG_RS08700 | -
maltose transport via ABC system | ATP [cytosol] + H2O [cytosol] + Maltose [extracellular space] -> ADP [cytosol] + H+ [cytosol] + Maltose [cytosol] + phosphate [cytosol] | several | 3.6.3.19 | ((EFUG_RS18650 or EFUG_RS18400) and (EFUG_RS18645 or EFUG_RS18390) and (EFUG_RS18395 or EFUG_RS18640)) or EFUG_RS15630 or (unknown gene and EFUG_RS09405 and unknown gene) or (EFUG_RS08700 and (EFUG_RS15245 or EFUG_RS08690) and EFUG_RS08695) | -
maltose transport via PEP:Pyr PTS | Maltose [extracellular space] + Phosphoenolpyruvate [cytosol] -> Maltose 6-phosphate [cytosol] + Pyruvate [cytosol] | several | - | EFUG_RS13765 and EFUG_RS14760 and EFUG_RS14760 and unknown gene | -
mannotriose transport via ABC transporter | ATP [cytosol] + H2O [cytosol] + mannotriose (beta-1,4) [extracellular space] -> ADP [cytosol] + H+ [cytosol] + mannotriose (beta-1,4) [cytosol] + phosphate [cytosol] | several | - | - | -
mannose transport via ABC transporter | ATP [cytosol] + H2O [cytosol] + D-Mannose [extracellular space] -> ADP [cytosol] + H+ [cytosol] + D-Mannose [cytosol] + phosphate [cytosol] | several | - | - | -
D-mannose transport via PEP:Pyr PTS | D-Mannose [extracellular space] + Phosphoenolpyruvate [cytosol] -> D-Mannose 6-phosphate [cytosol] + Pyruvate [cytosol] | several | - | (EFUG_RS13220 or EFUG_RS14020 or EFUG_RS14120 or EFUG_RS15680) or ((EFUG_RS15675 or EFUG_RS13215 or EFUG_RS14015) and EFUG_RS13765 and (EFUG_RS13210 or EFUG_RS14005 or EFUG_RS14125 or EFUG_RS15665) and (EFUG_RS13210 or EFUG_RS14110 or EFUG_RS13205 or EFUG_RS14010 or EFUG_RS15670) and unknown gene) | -
L-methionyl-L-alanine transport via ABC system | ATP [cytosol] + H2O [cytosol] + L-methionyl-L-alanine [extracellular space] -> ADP [cytosol] + H+ [cytosol] + L-methionyl-L-alanine [cytosol] + phosphate [cytosol] | several | - | (EFUG_RS15585 or EFUG_RS11540 or EFUG_RS11885) or (EFUG_RS11895 or EFUG_RS15575 or EFUG_RS11530) or (EFUG_RS15580 or EFUG_RS11880 or EFUG_RS11535) or (EFUG_RS15565 or EFUG_RS20505 or EFUG_RS11520 or EFUG_RS11900) | -
D-methionine transport via ABC system | ATP [cytosol] + H2O [cytosol] + D-Methionine [extracellular space] -> ADP [cytosol] + H+ [cytosol] + D-Methionine [cytosol] + phosphate [cytosol] | several | - | unknown gene and (EFUG_RS09995 or EFUG_RS09630) and (WP_002312072.1 or EFUG_RS09635) | -
L-methionine S-oxide transport via ABC system | ATP [cytosol] + H2O [cytosol] + L-Methionine Sulfoxide [extracellular space] -> ADP [cytosol] + H+ [cytosol] + L-Methionine Sulfoxide [cytosol] + phosphate [cytosol] | several | - | (EFUG_RS09635 or WP_002312072.1) and unknown gene and (EFUG_RS09630 or EFUG_RS09995) | -
L-methionine R-oxide transport via ABC system | ATP [cytosol] + H2O [cytosol] + L-methionine-R-sulfoxide [extracellular space] -> ADP [cytosol] + H+ [cytosol] + L-methionine-R-sulfoxide [cytosol] + phosphate [cytosol] | several | - | unknown gene and (EFUG_RS09995 or EFUG_RS09630) and (EFUG_RS09635 or WP_002312072.1) | -
L-methionine transport via ABC system | ATP [cytosol] + H2O [cytosol] + L-methionine [extracellular space] -> ADP [cytosol] + H+ [cytosol] + L-methionine [cytosol] + phosphate [cytosol] | several | - | 565661.4.1742_23.peg or 565661.4.1985_23.peg or 565661.4.541_23.peg or 565661.4.542_24.peg or 565661.4.543_25.peg or 565661.4.614_23.peg or 565661.4.615_24.peg or 565661.4.616_25.peg or 565661.4.617_25.peg | -
Menaquinone Secretion/ Uptake (Menaquinone 8) | Menaquinone 8 [cytosol] <-> Menaquinone 8 [extracellular space] | several | - | - | -
mannitol transport via PEP:Pyr PTS | D-Mannitol [extracellular space] + Phosphoenolpyruvate [cytosol] -> D-Mannitol 1-phosphate [cytosol] + Pyruvate [cytosol] | several | - | (EFUG_RS15390 or EFUG_RS15365) and (EFUG_RS15390 or EFUG_RS15365) and EFUG_RS13765 and unknown gene and (EFUG_RS15395 or EFUG_RS14480 or EFUG_RS15375) | -
manganese transport via ABC system | ATP [cytosol] + H2O [cytosol] + Mn2+ [extracellular space] -> ADP [cytosol] + H+ [cytosol] + Mn2+ [cytosol] + phosphate [cytosol] | several | 3.6.3.35 | unknown gene and (EFUG_RS09260 or EFUG_RS18055) and (EFUG_RS18070 or EFUG_RS09270) and (EFUG_RS09265 or EFUG_RS18065) | -
manganese transport in via proton symport | H+ [extracellular space] + Mn2+ [extracellular space] -> H+ [cytosol] + Mn2+ [cytosol] | several | - | EFUG_RS10975 | -
Menaquinone 7 secretion | Menaquinone 7 [cytosol] -> Menaquinone 7 [extracellular space] | several | - | - | -
Nicotinic acid transport in via ABC transporter | ATP [cytosol] + H2O [cytosol] + Nicotinate [extracellular space] -> ADP [cytosol] + H+ [cytosol] + Nicotinate [cytosol] + phosphate [cytosol] | several | - | 565661.4.1719.peg | -
Sodium Proton Antiporter (H:Na Is 1:1) | H+ [extracellular space] + Sodium [cytosol] <-> H+ [cytosol] + Sodium [extracellular space] | several | - | EFUG_RS08780 or (EFUG_RS08780 and (WP_002312764.1 or WP_002312135.1)) | -
Transport of Ammonium ion | Ammonium [extracellular space] <-> Ammonium [cytosol] | several | 3.2.1.18 | - | -
O2 transport in via diffusion | O2 [extracellular space] -> O2 [cytosol] | several | - | - | -
Lead (Pb+2) ABC transporter | ATP [cytosol] + H2O [cytosol] + Lead [cytosol] -> ADP [cytosol] + H+ [cytosol] + Lead [extracellular space] + phosphate [cytosol] | several | - | EFUG_RS17725 or EFUG_RS07855 or EFUG_RS17750 or EFUG_RS13905 | -
phosphate transport via ABC system | ATP [cytosol] + H2O [cytosol] + phosphate [extracellular space] -> ADP [cytosol] + H+ [cytosol] + 2 phosphate [cytosol] | several | 3.6.3.27 | (EFUG_RS10875 or EFUG_RS10880) and (EFUG_RS17780 or EFUG_RS10860) and EFUG_RS10865 and EFUG_RS10870 | -
Pantothenate transport via ECF transporter | ATP [cytosol] + H2O [cytosol] + (R)-Pantothenate [extracellular space] -> ADP [cytosol] + H+ [cytosol] + phosphate [cytosol] + (R)-Pantothenate [cytosol] | several | - | 565661.4.284.peg or 565661.4.674.peg | -
L-proline transport via ABC system | ATP [cytosol] + H2O [cytosol] + L-proline [extracellular space] -> ADP [cytosol] + H+ [cytosol] + phosphate [cytosol] + L-proline [cytosol] | several | - | EFUG_RS07465 or EFUG_RS07460 | -
Putrescine-ABC transport | ATP [cytosol] + H2O [cytosol] + Putrescine [extracellular space] -> ADP [cytosol] + H+ [cytosol] + phosphate [cytosol] + Putrescine [cytosol] | several | 3.6.3.31 | unknown gene and EFUG_RS10285 and unknown gene and EFUG_RS10280 and unknown genes and EFUG_RS10275 | -
Ubiquinone-8 uptake via ABC transporter | ATP [cytosol] + H2O [cytosol] + Ubiquinone-8 [extracellular space] -> ADP [cytosol] + H+ [cytosol] + phosphate [cytosol] + Ubiquinone-8 [cytosol] | several | - | - | -
riboflavin transport in via proton symport reversible | H+ [extracellular space] + Riboflavin [extracellular space] <-> H+ [cytosol] + Riboflavin [cytosol] | several | - | EFUG_RS07170 | -
salicin transport via PEP:Pyr PTS | Phosphoenolpyruvate [cytosol] + Salicin [extracellular space] -> Pyruvate [cytosol] + Salicin 6-phosphate [cytosol] | several | - | (EFUG_RS09830 or EFUG_RS11000) and (EFUG_RS09830 or EFUG_RS11000) and EFUG_RS13765 and (EFUG_RS09830 or EFUG_RS11000) and unknown gene | -
D sorbitol transport via PEPPyr PTS | Phosphoenolpyruvate [cytosol] + D-glucitol [extracellular space] -> Pyruvate [cytosol] + D-Sorbitol 6-phosphate [cytosol] | several | - | EFUG_RS09075 and EFUG_RS13765 and unknown gene and EFUG_RS09070 and (EFUG_RS09065 or EFUG_RS15315) | -
L-serine reversible transport via proton symport | H+ [extracellular space] + L-serine [extracellular space] <-> H+ [cytosol] + L-serine [cytosol] | several | - | EFUG_RS12205 | -
Siroheme transport via ABC system | ATP [cytosol] + H2O [cytosol] + Siroheme [extracellular space] -> ADP [cytosol] + H+ [cytosol] + phosphate [cytosol] + Siroheme [cytosol] | several | - | - | -
sulfate transport in via proton symport | H+ [extracellular space] + sulfate [extracellular space] <-> H+ [cytosol] + sulfate [cytosol] | several | - | EFUG_RS13175 | -
spermidine transport via ABC system | ATP [cytosol] + H2O [cytosol] + Spermidine [extracellular space] -> ADP [cytosol] + H+ [cytosol] + phosphate [cytosol] + Spermidine [cytosol] | several | 3.6.3.31 | unknown gene and EFUG_RS10275 and unknown genes and EFUG_RS10280 and EFUG_RS10285 and unknown gene | -
stachyose transport via ABC system (import) | ATP [cytosol] + H2O [cytosol] + Stachyose [extracellular space] -> ADP [cytosol] + H+ [cytosol] + phosphate [cytosol] + Stachyose [cytosol] | several | - | - | -
succinate transport via proton symport | H+ [extracellular space] + Succinate [extracellular space] <-> H+ [cytosol] + Succinate [cytosol] | several | - | - | -
sucrose transport via PEP:Pyr PTS | Phosphoenolpyruvate [cytosol] + Sucrose [extracellular space] -> Pyruvate [cytosol] + Sucrose 6-phosphate [cytosol] | several | 2.7.1.69 | (EFUG_RS10060 or EFUG_RS14235 or EFUG_RS19270) and EFUG_RS13765 and unknown gene and (EFUG_RS14235 or EFUG_RS10060 or EFUG_RS19270) | -
thiamine transport via ABC system | ATP [cytosol] + H2O [cytosol] + Thiamin [extracellular space] -> ADP [cytosol] + H+ [cytosol] + phosphate [cytosol] + Thiamin [cytosol] | several | - | 565661.4.101_24.peg or 565661.4.102_23.peg or 565661.4.103_25.peg | -
L-threonine reversible transport via proton symport | H+ [extracellular space] + L-threonine [extracellular space] <-> H+ [cytosol] + L-threonine [cytosol] | several | - | - | -
trehalose transport via PEP:Pyr PTS | Phosphoenolpyruvate [cytosol] + Trehalose [extracellular space] -> Pyruvate [cytosol] + alpha,alpha-Trehalose 6-phosphate [cytosol] | several | 2.7.1.69 | unknown gene and EFUG_RS12125 and EFUG_RS13765 and EFUG_RS12125 | -
L-tryptophan reversible transport via proton symport | H+ [extracellular space] + L-tryptophan [extracellular space] <-> H+ [cytosol] + L-tryptophan [cytosol] | several | - | - | -
Tyramine transport in via proton symport reversible | H+ [extracellular space] + Tyramine [extracellular space] <-> H+ [cytosol] + Tyramine [cytosol] | several | - | - | -
L-tyrosine reversible transport via proton symport | H+ [extracellular space] + L-tyrosine [extracellular space] <-> H+ [cytosol] + L-tyrosine [cytosol] | several | - | 565661.4.1534.peg | -
uracil transport in via proton symport | H+ [extracellular space] + uracil [extracellular space] -> H+ [cytosol] + uracil [cytosol] | several | - | EFUG_RS08310 | -
L-valine reversible transport via proton symport | H+ [extracellular space] + L-valine [extracellular space] <-> H+ [cytosol] + L-valine [cytosol] | several | - | EFUG_RS11055 or EFUG_RS12195 | -
L-Valine Transport in via Sodium Symport | Sodium [extracellular space] + L-valine [extracellular space] -> Sodium [cytosol] + L-valine [cytosol] | several | - | 565661.4.1000_27.peg | -
xanthine transport in via proton symport | H+ [extracellular space] + Xanthine [extracellular space] -> H+ [cytosol] + Xanthine [cytosol] | several | - | 565661.4.134.peg | -
D-Xylose Reversible Transport | aldehydo-D-xylose [extracellular space] <-> aldehydo-D-xylose [cytosol] | several | - | EFUG_RS15270 | -
Major Facilitator(MFS) TCDB:2.A.1.14.6 | Chloride [extracellular space] <-> Chloride [cytosol] | several | - | EFUG_RS11240 | -
7-Aminoclonazepam transport, reversible, hypothetical reaction | 7-Aminoclonazepam [extracellular space] <-> 7-Aminoclonazepam [cytosol] | several | - | - | -
7-Amino Nitrozepam transport, reversible, hypothetical reaction | 7-Amino Nitrozepam [extracellular space] <-> 7-Amino Nitrozepam [cytosol] | several | - | - | -
Chloramphenicol transport, reversible, hypothetical reaction | Chloramphenicol [extracellular space] <-> Chloramphenicol [cytosol] | several | - | - | -
Clonazepam transport, reversible, hypothetical reaction | Clonazepam [extracellular space] <-> Clonazepam [cytosol] | several | - | - | -
Nitrosochloramphenicol transport, reversible, hypothetical reaction | Nitrosochloramphenicol [extracellular space] <-> Nitrosochloramphenicol [cytosol] | several | - | - | -
Nitrazepam transport, reversible, hypothetical reaction | Nitrazepam, Benzalin, Neozepam [extracellular space] <-> Nitrazepam, Benzalin, Neozepam [cytosol] | several | - | - | -
Copper transport via ABC system | ATP [cytosol] + Cu2+ [extracellular space] + H2O [cytosol] -> ADP [cytosol] + Cu2+ [cytosol] + H+ [cytosol] + phosphate [cytosol] | several | 3.6.3.4 | EFUG_RS17750 or EFUG_RS13905 or EFUG_RS17725 or EFUG_RS07855 | -
Copper export via ATPase | ATP [cytosol] + Cu2+ [cytosol] + H2O [cytosol] -> ADP [cytosol] + Cu2+ [extracellular space] + H+ [cytosol] + phosphate [cytosol] | several | 3.6.3, 3.6.3.4 | EFUG_RS17750 or EFUG_RS13905 or EFUG_RS07855 or EFUG_RS17725 | -
Folate Transport by ABCa11 | ATP [cytosol] + Folate [cytosol] + H2O [cytosol] -> ADP [cytosol] + Folate [extracellular space] + H+ [cytosol] + phosphate [cytosol] | several | - | 565661.4.1219_27.peg or 565661.4.1220_27.peg or 565661.4.1221_26.peg or 565661.4.1722_25.peg | -
Folate Transport via Proton Symport | Folate [extracellular space] + H+ [extracellular space] <-> Folate [cytosol] + H+ [cytosol] | several | - | - | -
magnesium transport via ABC system | ATP [cytosol] + H2O [cytosol] + magnesium [extracellular space] -> ADP [cytosol] + H+ [cytosol] + magnesium [cytosol] + phosphate [cytosol] | several | 3.6.3.2 | - | -
magnesium transport in/out via permease (no H+) | magnesium [cytosol] <-> magnesium [extracellular space] | several | - | (WP_002296674.1 or mgtE [WP_002294561.1] or WP_002312472.1 or E6A31_RS03450 [WP_002286649.1]) or EFUG_RS13290 | -
D-ribose transport out via ABC system | ATP [cytosol] + H2O [cytosol] + D-ribose [cytosol] -> ADP [cytosol] + H+ [cytosol] + phosphate [cytosol] + D-ribose [extracellular space] | several | - | EFUG_RS14915 and unknown genes | -
D-ribose transport via ABC system | ATP [cytosol] + H2O [cytosol] + D-ribose [extracellular space] -> ADP [cytosol] + H+ [cytosol] + phosphate [cytosol] + D-ribose [cytosol] | several | 3.6.3.17 | unknown genes and EFUG_RS14915 and unknown gene | -